One subsystem of GCA_036503815.1 (dienerlab/2026_strain_course), a genome-scale metabolic model of an organism or community that the file does not name: 5 reactions and 6 genes.

1. Glyoxylate:NADP+ oxidoreductase (CoA-oxalylating), EC 1.2.1.17
   Glyoxalate + NADP + CoA <=> NADPH + Oxalyl-CoA  (cytosol)
   Genes: AP027764_1_2130

2. Succinyl-CoA:oxalate CoA-transferase, EC 2.8.3.2
   H+ + Oxalate + Succinyl-CoA <=> Succinate + Oxalyl-CoA  (cytosol)
   Genes: AP027764_1_1432 or AP027764_1_1435

3. oxalyl-CoA carboxy-lyase (formyl-CoA-forming), EC 4.1.1.8
   H+ + Oxalyl-CoA => CO2 + Formyl-CoA  (cytosol)
   Genes: AP027764_1_1433

4. Formyl-CoA hydrolase, EC 3.1.2.10
   H2O + Formyl-CoA => 2 H+ + CoA + Formate  (cytosol)

5. Formate:NAD+ oxidoreductase, EC 1.17.1.9
   NAD + Formate => CO2 + NADH  (cytosol)
   Genes: AP027764_1_2402 or AP027764_1_4365

Subsystem: oxalate degradation III